MetaCyc:glucose and glucose-1-phosphate degradation in an organism or community that the file does not name
Subsystem of Model Exported from COBRA Toolbox (emilpaulitz/PCM), a genome-scale metabolic model of an organism or community that the file does not name. It holds 5 reactions and 1 gene.

1. D-glucono-1,5-lactone lactonohydrolase (R01519), EC 3.1.1.17
   H2O, water + D-Glucono-1,5-lactone + 0.447474 prot_standard → D-Gluconic acid  (chloroplast)
   Note: Evidence and GPR from Uniprot or BRENDA

2. Phosphoglucomutase (PGM_h), EC 5.4.2.2
   beta-D-glucose 6-phosphate + 0.0395638 prot_G01274 → Glucose 1-phosphate  (chloroplast)
   Genes: ATTul_0_5G50380

3. Phosphoglucomutase (reversible) (PGM_h_REV), EC 5.4.2.2
   Glucose 1-phosphate + 0.11664 prot_G01274 → beta-D-glucose 6-phosphate  (chloroplast)
   Genes: ATTul_0_5G50380

4. alpha-D-glucose 1,6-phosphomutase (R08639), EC 5.4.2.2
   2 H+, proton + Glucose 1-phosphate + 0.11664 prot_G01274 → D-Glucose 6-phosphate  (chloroplast)
   Genes: ATTul_0_5G50380

5. alpha-D-glucose 1,6-phosphomutase (reversible) (R08639_REV), EC 5.4.2.2
   D-Glucose 6-phosphate + 0.0395638 prot_G01274 → 2 H+, proton + Glucose 1-phosphate  (chloroplast)
   Genes: ATTul_0_5G50380